EMBL GEMs Staphylococcus simulans FDAARGOS 124: Transport, extracellular
Organism: Staphylococcus simulans FDAARGOS 124
43 reactions and 45 genes.
The model file names no subsystems; reactions are grouped by the subsystem or pathway that their identifiers have in BiGG, VMH, KEGG or MetaCyc, so a group may be only a fragment of its pathway.

1. Acetaldehyde reversible transport (ACALDt)
   Acetaldehyde [extracellular space] ⇌ Acetaldehyde [cytosol]
   Genes: none (spontaneous)

2. N-acetylneuraminate proton symport (ACNAMt2)
   N-Acetylneuraminate [extracellular space] + H+ [extracellular space] → N-Acetylneuraminate [cytosol] + H+ [cytosol]
   Genes: WP_002480410.1

3. L alanine reversible transport via proton symport (ALAt2r)
   L-Alanine [extracellular space] + H+ [extracellular space] ⇌ L-Alanine [cytosol] + H+ [cytosol]
   Genes: alsT [WP_002480867_1] or WP_061055189.1

4. L arganine reversible transport via proton symport (ARGt2r)
   L-Arginine [extracellular space] + H+ [extracellular space] → L-Arginine [cytosol] + H+ [cytosol]
   Genes: WP_002479776.1 or (WP_002479776.1 and WP_061055048.1)

5. L-asparate transport via proton symport (3 H) (ASPt2_3)
   L-Aspartate [extracellular space] + 3 H+ [extracellular space] → L-Aspartate [cytosol] + 3 H+ [cytosol]
   Genes: WP_061055148.1

6. Choline transport via proton symport (CHLt2)
   Choline [extracellular space] + H+ [extracellular space] ⇌ Choline [cytosol] + H+ [cytosol]
   Genes: WP_061055272.1

7. CO2 transporter via diffusion (CO2t)
   CO2 [extracellular space] ⇌ CO2 [cytosol]
   Genes: none (spontaneous)

8. Cytidine transport in via sodium symport (CYTDt4)
   Cytidine [extracellular space] + Sodium [extracellular space] → Cytidine [cytosol] + Sodium [cytosol]
   Genes: MUA87_RS11580 [WP_002481310_1] or WP_061054882.1

9. M-diaminopimelic acid ABC transport (DAPabc)
   ATP [cytosol] + H2O [cytosol] + Meso-2,6-Diaminoheptanedioate [extracellular space] → Meso-2,6-Diaminoheptanedioate [cytosol] + ADP [cytosol] + H+ [cytosol] + Phosphate [cytosol]

10. Deoxyribose transport via ABC system (DRIBabc)
   ATP [cytosol] + H2O [cytosol] + Deoxyribose [extracellular space] → ADP [cytosol] + H+ [cytosol] + Phosphate [cytosol] + Deoxyribose [cytosol]

11. Ethanolamine transport via diffusion  extracellular (ETHAt)
   Ethanolamine [extracellular space] ⇌ Ethanolamine [cytosol]

12. Fumarate transport via proton symport (3 H) (FUMt2_3)
   Fumarate [extracellular space] + 3 H+ [extracellular space] → Fumarate [cytosol] + 3 H+ [cytosol]
   Genes: WP_061055148.1

13. Glyceraldehyde facilitated diffusion (GLYALDt)
   D-Glyceraldehyde [extracellular space] ⇌ D-Glyceraldehyde [cytosol]
   Genes: MUA87_RS07565 [WP_002480753_1]

14. Glycolate transport via proton symport, reversible (GLYCLTt2r)
   Glycolate [extracellular space] + H+ [extracellular space] ⇌ Glycolate [cytosol] + H+ [cytosol]

15. Glycerol transport via channel (GLYCt)
   Glycerol [cytosol] ⇌ Glycerol [extracellular space]
   Genes: MUA87_RS07565 [WP_002480753_1]

16. Glycine reversible transport via proton symport (GLYt2r)
   Glycine [extracellular space] + H+ [extracellular space] ⇌ Glycine [cytosol] + H+ [cytosol]
   Genes: WP_061054615.1 or WP_061055189.1

17. Glutathione transport (GTHRDt2)
   Reduced glutathione [extracellular space] → Reduced glutathione [cytosol]

18. Guanine reversible transport via proton symport (GUAt2r)
   Guanine [extracellular space] + H+ [extracellular space] → Guanine [cytosol] + H+ [cytosol]
   Genes: MUA87_RS03520 [WP_002479575_1]

19. H2O transport via diffusion (H2Ot)
   H2O [extracellular space] ⇌ H2O [cytosol]
   Genes: none (spontaneous)

20. H2St
   Hydrogen sulfide [extracellular space] ⇌ Hydrogen sulfide [cytosol]
   Genes: none (spontaneous)

21. Hypoxanthine reversible transport via proton symport (HXANt2r)
   H+ [extracellular space] + Hypoxanthine [extracellular space] → H+ [cytosol] + Hypoxanthine [cytosol]
   Genes: MUA87_RS03520 [WP_002479575_1]

22. Potassium reversible transport  via proton symport (Kt2r)
   H+ [extracellular space] + Potassium [extracellular space] → H+ [cytosol] + Potassium [cytosol]
   Genes: MUA87_RS08750 [WP_002480517_1]

23. Lactose transport via proton symport (LCTSt)
   H+ [extracellular space] + Lactose [extracellular space] ⇌ H+ [cytosol] + Lactose [cytosol]

24. L lactate reversible transport via proton symport (L_LACt2r)
   H+ [extracellular space] + L-Lactate [extracellular space] ⇌ H+ [cytosol] + L-Lactate [cytosol]
   Genes: MUA87_RS02875 [WP_002479704_1]

25. L lysine reversible transport via proton symport (LYSt2r)
   H+ [extracellular space] + L-Lysine [extracellular space] → H+ [cytosol] + L-Lysine [cytosol]
   Genes: WP_002480841.1 or MUA87_RS05875 [WP_002481158_1]

26. Malate transport via proton symport (3 H) (MALt2_3)
   3 H+ [extracellular space] + L-Malate [extracellular space] → 3 H+ [cytosol] + L-Malate [cytosol]
   Genes: WP_061055148.1

27. Melibiose transport in via symport (MELIBt2)
   H+ [extracellular space] + Melibiose [extracellular space] → H+ [cytosol] + Melibiose [cytosol]
   Genes: WP_061054594.1

28. Sodium proton antiporter  HNA is 11 (NAt3_1)
   Sodium [cytosol] + H+ [extracellular space] → H+ [cytosol] + Sodium [extracellular space]
   Genes: WP_002479635.1 or MUA87_RS03090 [WP_002479661_1] or nhaC [WP_002480101_1] or MUA87_RS09295 [WP_002480408_1] or (MUA87_RS01620 [WP_002479960_1] and MUA87_RS01610 [WP_002479962_1] and MUA87_RS01595 [WP_002479965_1] and MUA87_RS09585 [WP_002481851_1] and mnhC1 [WP_002481854_1] and WP_023015571.1 and WP_061054813.1) or (MUA87_RS01620 [WP_002479960_1] and MUA87_RS01610 [WP_002479962_1] and MUA87_RS01595 [WP_002479965_1] and MUA87_RS09585 [WP_002481851_1] and mnhC1 [WP_002481854_1] and WP_061054813.1 and WP_061055251.1) or (MUA87_RS01620 [WP_002479960_1] and MUA87_RS01610 [WP_002479962_1] and MUA87_RS01595 [WP_002479965_1] and MUA87_RS09585 [WP_002481851_1] and WP_023015571.1 and MUA87_RS01600 [WP_023015572_1] and WP_061054813.1) or (MUA87_RS01620 [WP_002479960_1] and MUA87_RS01610 [WP_002479962_1] and MUA87_RS01595 [WP_002479965_1] and MUA87_RS09585 [WP_002481851_1] and MUA87_RS01600 [WP_023015572_1] and WP_061054813.1 and WP_061055251.1) or (MUA87_RS01620 [WP_002479960_1] and MUA87_RS01610 [WP_002479962_1] and MUA87_RS01595 [WP_002479965_1] and mnhC1 [WP_002481854_1] and MUA87_RS01615 [WP_023015570_1] and WP_023015571.1 and WP_061054813.1) or (MUA87_RS01620 [WP_002479960_1] and MUA87_RS01610 [WP_002479962_1] and MUA87_RS01595 [WP_002479965_1] and mnhC1 [WP_002481854_1] and MUA87_RS01615 [WP_023015570_1] and WP_061054813.1 and WP_061055251.1) or (MUA87_RS01620 [WP_002479960_1] and MUA87_RS01610 [WP_002479962_1] and MUA87_RS01595 [WP_002479965_1] and MUA87_RS01615 [WP_023015570_1] and WP_023015571.1 and MUA87_RS01600 [WP_023015572_1] and WP_061054813.1) or (MUA87_RS01620 [WP_002479960_1] and MUA87_RS01610 [WP_002479962_1] and MUA87_RS01595 [WP_002479965_1] and MUA87_RS01615 [WP_023015570_1] and MUA87_RS01600 [WP_023015572_1] and WP_061054813.1 and WP_061055251.1) or (MUA87_RS01620 [WP_002479960_1] and MUA87_RS01610 [WP_002479962_1] and MUA87_RS09585 [WP_002481851_1] and mnhC1 [WP_002481854_1] and MUA87_RS09565 [WP_002481855_1] and WP_023015571.1 and WP_061054813.1) or (MUA87_RS01620 [WP_002479960_1] and MUA87_RS01610 [WP_002479962_1] and MUA87_RS09585 [WP_002481851_1] and mnhC1 [WP_002481854_1] and MUA87_RS09565 [WP_002481855_1] and WP_061054813.1 and WP_061055251.1) or (MUA87_RS01620 [WP_002479960_1] and MUA87_RS01610 [WP_002479962_1] and MUA87_RS09585 [WP_002481851_1] and MUA87_RS09565 [WP_002481855_1] and WP_023015571.1 and MUA87_RS01600 [WP_023015572_1] and WP_061054813.1) or (MUA87_RS01620 [WP_002479960_1] and MUA87_RS01610 [WP_002479962_1] and MUA87_RS09585 [WP_002481851_1] and MUA87_RS09565 [WP_002481855_1] and MUA87_RS01600 [WP_023015572_1] and WP_061054813.1 and WP_061055251.1) or (MUA87_RS01620 [WP_002479960_1] and MUA87_RS01610 [WP_002479962_1] and mnhC1 [WP_002481854_1] and MUA87_RS09565 [WP_002481855_1] and MUA87_RS01615 [WP_023015570_1] and WP_023015571.1 and WP_061054813.1) or (MUA87_RS01620 [WP_002479960_1] and MUA87_RS01610 [WP_002479962_1] and mnhC1 [WP_002481854_1] and MUA87_RS09565 [WP_002481855_1] and MUA87_RS01615 [WP_023015570_1] and WP_061054813.1 and WP_061055251.1) or (MUA87_RS01620 [WP_002479960_1] and MUA87_RS01610 [WP_002479962_1] and MUA87_RS09565 [WP_002481855_1] and MUA87_RS01615 [WP_023015570_1] and WP_023015571.1 and MUA87_RS01600 [WP_023015572_1] and WP_061054813.1) or (MUA87_RS01620 [WP_002479960_1] and MUA87_RS01610 [WP_002479962_1] and MUA87_RS09565 [WP_002481855_1] and MUA87_RS01615 [WP_023015570_1] and MUA87_RS01600 [WP_023015572_1] and WP_061054813.1 and WP_061055251.1) or (MUA87_RS01620 [WP_002479960_1] and MUA87_RS01595 [WP_002479965_1] and MUA87_RS09585 [WP_002481851_1] and MUA87_RS09580 [WP_002481852_1] and mnhC1 [WP_002481854_1] and WP_023015571.1 and WP_061054813.1) or (MUA87_RS01620 [WP_002479960_1] and MUA87_RS01595 [WP_002479965_1] and MUA87_RS09585 [WP_002481851_1] and MUA87_RS09580 [WP_002481852_1] and mnhC1 [WP_002481854_1] and WP_061054813.1 and WP_061055251.1) or (MUA87_RS01620 [WP_002479960_1] and MUA87_RS01595 [WP_002479965_1] and MUA87_RS09585 [WP_002481851_1] and MUA87_RS09580 [WP_002481852_1] and WP_023015571.1 and MUA87_RS01600 [WP_023015572_1] and WP_061054813.1) or (MUA87_RS01620 [WP_002479960_1] and MUA87_RS01595 [WP_002479965_1] and MUA87_RS09585 [WP_002481851_1] and MUA87_RS09580 [WP_002481852_1] and MUA87_RS01600 [WP_023015572_1] and WP_061054813.1 and WP_061055251.1) or (MUA87_RS01620 [WP_002479960_1] and MUA87_RS01595 [WP_002479965_1] and MUA87_RS09580 [WP_002481852_1] and mnhC1 [WP_002481854_1] and MUA87_RS01615 [WP_023015570_1] and WP_023015571.1 and WP_061054813.1) or (MUA87_RS01620 [WP_002479960_1] and MUA87_RS01595 [WP_002479965_1] and MUA87_RS09580 [WP_002481852_1] and mnhC1 [WP_002481854_1] and MUA87_RS01615 [WP_023015570_1] and WP_061054813.1 and WP_061055251.1) or (MUA87_RS01620 [WP_002479960_1] and MUA87_RS01595 [WP_002479965_1] and MUA87_RS09580 [WP_002481852_1] and MUA87_RS01615 [WP_023015570_1] and WP_023015571.1 and MUA87_RS01600 [WP_023015572_1] and WP_061054813.1) or (MUA87_RS01620 [WP_002479960_1] and MUA87_RS01595 [WP_002479965_1] and MUA87_RS09580 [WP_002481852_1] and MUA87_RS01615 [WP_023015570_1] and MUA87_RS01600 [WP_023015572_1] and WP_061054813.1 and WP_061055251.1) or (MUA87_RS01620 [WP_002479960_1] and MUA87_RS09585 [WP_002481851_1] and MUA87_RS09580 [WP_002481852_1] and mnhC1 [WP_002481854_1] and MUA87_RS09565 [WP_002481855_1] and WP_023015571.1 and WP_061054813.1) or (MUA87_RS01620 [WP_002479960_1] and MUA87_RS09585 [WP_002481851_1] and MUA87_RS09580 [WP_002481852_1] and mnhC1 [WP_002481854_1] and MUA87_RS09565 [WP_002481855_1] and WP_061054813.1 and WP_061055251.1) or (MUA87_RS01620 [WP_002479960_1] and MUA87_RS09585 [WP_002481851_1] and MUA87_RS09580 [WP_002481852_1] and MUA87_RS09565 [WP_002481855_1] and WP_023015571.1 and MUA87_RS01600 [WP_023015572_1] and WP_061054813.1) or (MUA87_RS01620 [WP_002479960_1] and MUA87_RS09585 [WP_002481851_1] and MUA87_RS09580 [WP_002481852_1] and MUA87_RS09565 [WP_002481855_1] and MUA87_RS01600 [WP_023015572_1] and WP_061054813.1 and WP_061055251.1) or (MUA87_RS01620 [WP_002479960_1] and MUA87_RS09580 [WP_002481852_1] and mnhC1 [WP_002481854_1] and MUA87_RS09565 [WP_002481855_1] and MUA87_RS01615 [WP_023015570_1] and WP_023015571.1 and WP_061054813.1) or (MUA87_RS01620 [WP_002479960_1] and MUA87_RS09580 [WP_002481852_1] and mnhC1 [WP_002481854_1] and MUA87_RS09565 [WP_002481855_1] and MUA87_RS01615 [WP_023015570_1] and WP_061054813.1 and WP_061055251.1) or (MUA87_RS01620 [WP_002479960_1] and MUA87_RS09580 [WP_002481852_1] and MUA87_RS09565 [WP_002481855_1] and MUA87_RS01615 [WP_023015570_1] and WP_023015571.1 and MUA87_RS01600 [WP_023015572_1] and WP_061054813.1) or (MUA87_RS01620 [WP_002479960_1] and MUA87_RS09580 [WP_002481852_1] and MUA87_RS09565 [WP_002481855_1] and MUA87_RS01615 [WP_023015570_1] and MUA87_RS01600 [WP_023015572_1] and WP_061054813.1 and WP_061055251.1) or (MUA87_RS01610 [WP_002479962_1] and MUA87_RS01595 [WP_002479965_1] and MUA87_RS09590 [WP_002481850_1] and MUA87_RS09585 [WP_002481851_1] and mnhC1 [WP_002481854_1] and WP_023015571.1 and WP_061054813.1) or (MUA87_RS01610 [WP_002479962_1] and MUA87_RS01595 [WP_002479965_1] and MUA87_RS09590 [WP_002481850_1] and MUA87_RS09585 [WP_002481851_1] and mnhC1 [WP_002481854_1] and WP_061054813.1 and WP_061055251.1) or (MUA87_RS01610 [WP_002479962_1] and MUA87_RS01595 [WP_002479965_1] and MUA87_RS09590 [WP_002481850_1] and MUA87_RS09585 [WP_002481851_1] and WP_023015571.1 and MUA87_RS01600 [WP_023015572_1] and WP_061054813.1) or (MUA87_RS01610 [WP_002479962_1] and MUA87_RS01595 [WP_002479965_1] and MUA87_RS09590 [WP_002481850_1] and MUA87_RS09585 [WP_002481851_1] and MUA87_RS01600 [WP_023015572_1] and WP_061054813.1 and WP_061055251.1) or (MUA87_RS01610 [WP_002479962_1] and MUA87_RS01595 [WP_002479965_1] and MUA87_RS09590 [WP_002481850_1] and mnhC1 [WP_002481854_1] and MUA87_RS01615 [WP_023015570_1] and WP_023015571.1 and WP_061054813.1) or (MUA87_RS01610 [WP_002479962_1] and MUA87_RS01595 [WP_002479965_1] and MUA87_RS09590 [WP_002481850_1] and mnhC1 [WP_002481854_1] and MUA87_RS01615 [WP_023015570_1] and WP_061054813.1 and WP_061055251.1) or (MUA87_RS01610 [WP_002479962_1] and MUA87_RS01595 [WP_002479965_1] and MUA87_RS09590 [WP_002481850_1] and MUA87_RS01615 [WP_023015570_1] and WP_023015571.1 and MUA87_RS01600 [WP_023015572_1] and WP_061054813.1) or (MUA87_RS01610 [WP_002479962_1] and MUA87_RS01595 [WP_002479965_1] and MUA87_RS09590 [WP_002481850_1] and MUA87_RS01615 [WP_023015570_1] and MUA87_RS01600 [WP_023015572_1] and WP_061054813.1 and WP_061055251.1) or (MUA87_RS01610 [WP_002479962_1] and MUA87_RS09590 [WP_002481850_1] and MUA87_RS09585 [WP_002481851_1] and mnhC1 [WP_002481854_1] and MUA87_RS09565 [WP_002481855_1] and WP_023015571.1 and WP_061054813.1) or (MUA87_RS01610 [WP_002479962_1] and MUA87_RS09590 [WP_002481850_1] and MUA87_RS09585 [WP_002481851_1] and mnhC1 [WP_002481854_1] and MUA87_RS09565 [WP_002481855_1] and WP_061054813.1 and WP_061055251.1) or (MUA87_RS01610 [WP_002479962_1] and MUA87_RS09590 [WP_002481850_1] and MUA87_RS09585 [WP_002481851_1] and MUA87_RS09565 [WP_002481855_1] and WP_023015571.1 and MUA87_RS01600 [WP_023015572_1] and WP_061054813.1) or (MUA87_RS01610 [WP_002479962_1] and MUA87_RS09590 [WP_002481850_1] and MUA87_RS09585 [WP_002481851_1] and MUA87_RS09565 [WP_002481855_1] and MUA87_RS01600 [WP_023015572_1] and WP_061054813.1 and WP_061055251.1) or (MUA87_RS01610 [WP_002479962_1] and MUA87_RS09590 [WP_002481850_1] and mnhC1 [WP_002481854_1] and MUA87_RS09565 [WP_002481855_1] and MUA87_RS01615 [WP_023015570_1] and WP_023015571.1 and WP_061054813.1) or (MUA87_RS01610 [WP_002479962_1] and MUA87_RS09590 [WP_002481850_1] and mnhC1 [WP_002481854_1] and MUA87_RS09565 [WP_002481855_1] and MUA87_RS01615 [WP_023015570_1] and WP_061054813.1 and WP_061055251.1) or (MUA87_RS01610 [WP_002479962_1] and MUA87_RS09590 [WP_002481850_1] and MUA87_RS09565 [WP_002481855_1] and MUA87_RS01615 [WP_023015570_1] and WP_023015571.1 and MUA87_RS01600 [WP_023015572_1] and WP_061054813.1) or (MUA87_RS01610 [WP_002479962_1] and MUA87_RS09590 [WP_002481850_1] and MUA87_RS09565 [WP_002481855_1] and MUA87_RS01615 [WP_023015570_1] and MUA87_RS01600 [WP_023015572_1] and WP_061054813.1 and WP_061055251.1) or (MUA87_RS01595 [WP_002479965_1] and MUA87_RS09590 [WP_002481850_1] and MUA87_RS09585 [WP_002481851_1] and MUA87_RS09580 [WP_002481852_1] and mnhC1 [WP_002481854_1] and WP_023015571.1 and WP_061054813.1) or (MUA87_RS01595 [WP_002479965_1] and MUA87_RS09590 [WP_002481850_1] and MUA87_RS09585 [WP_002481851_1] and MUA87_RS09580 [WP_002481852_1] and mnhC1 [WP_002481854_1] and WP_061054813.1 and WP_061055251.1) or (MUA87_RS01595 [WP_002479965_1] and MUA87_RS09590 [WP_002481850_1] and MUA87_RS09585 [WP_002481851_1] and MUA87_RS09580 [WP_002481852_1] and WP_023015571.1 and MUA87_RS01600 [WP_023015572_1] and WP_061054813.1) or (MUA87_RS01595 [WP_002479965_1] and MUA87_RS09590 [WP_002481850_1] and MUA87_RS09585 [WP_002481851_1] and MUA87_RS09580 [WP_002481852_1] and MUA87_RS01600 [WP_023015572_1] and WP_061054813.1 and WP_061055251.1) or (MUA87_RS01595 [WP_002479965_1] and MUA87_RS09590 [WP_002481850_1] and MUA87_RS09580 [WP_002481852_1] and mnhC1 [WP_002481854_1] and MUA87_RS01615 [WP_023015570_1] and WP_023015571.1 and WP_061054813.1) or (MUA87_RS01595 [WP_002479965_1] and MUA87_RS09590 [WP_002481850_1] and MUA87_RS09580 [WP_002481852_1] and mnhC1 [WP_002481854_1] and MUA87_RS01615 [WP_023015570_1] and WP_061054813.1 and WP_061055251.1) or (MUA87_RS01595 [WP_002479965_1] and MUA87_RS09590 [WP_002481850_1] and MUA87_RS09580 [WP_002481852_1] and MUA87_RS01615 [WP_023015570_1] and WP_023015571.1 and MUA87_RS01600 [WP_023015572_1] and WP_061054813.1) or (MUA87_RS01595 [WP_002479965_1] and MUA87_RS09590 [WP_002481850_1] and MUA87_RS09580 [WP_002481852_1] and MUA87_RS01615 [WP_023015570_1] and MUA87_RS01600 [WP_023015572_1] and WP_061054813.1 and WP_061055251.1) or (MUA87_RS09590 [WP_002481850_1] and MUA87_RS09585 [WP_002481851_1] and MUA87_RS09580 [WP_002481852_1] and mnhC1 [WP_002481854_1] and MUA87_RS09565 [WP_002481855_1] and WP_023015571.1 and WP_061054813.1) or (MUA87_RS09590 [WP_002481850_1] and MUA87_RS09585 [WP_002481851_1] and MUA87_RS09580 [WP_002481852_1] and mnhC1 [WP_002481854_1] and MUA87_RS09565 [WP_002481855_1] and WP_061054813.1 and WP_061055251.1) or (MUA87_RS09590 [WP_002481850_1] and MUA87_RS09585 [WP_002481851_1] and MUA87_RS09580 [WP_002481852_1] and MUA87_RS09565 [WP_002481855_1] and WP_023015571.1 and MUA87_RS01600 [WP_023015572_1] and WP_061054813.1) or (MUA87_RS09590 [WP_002481850_1] and MUA87_RS09585 [WP_002481851_1] and MUA87_RS09580 [WP_002481852_1] and MUA87_RS09565 [WP_002481855_1] and MUA87_RS01600 [WP_023015572_1] and WP_061054813.1 and WP_061055251.1) or (MUA87_RS09590 [WP_002481850_1] and MUA87_RS09580 [WP_002481852_1] and mnhC1 [WP_002481854_1] and MUA87_RS09565 [WP_002481855_1] and MUA87_RS01615 [WP_023015570_1] and WP_023015571.1 and WP_061054813.1) or (MUA87_RS09590 [WP_002481850_1] and MUA87_RS09580 [WP_002481852_1] and mnhC1 [WP_002481854_1] and MUA87_RS09565 [WP_002481855_1] and MUA87_RS01615 [WP_023015570_1] and WP_061054813.1 and WP_061055251.1) or (MUA87_RS09590 [WP_002481850_1] and MUA87_RS09580 [WP_002481852_1] and MUA87_RS09565 [WP_002481855_1] and MUA87_RS01615 [WP_023015570_1] and WP_023015571.1 and MUA87_RS01600 [WP_023015572_1] and WP_061054813.1) or (MUA87_RS09590 [WP_002481850_1] and MUA87_RS09580 [WP_002481852_1] and MUA87_RS09565 [WP_002481855_1] and MUA87_RS01615 [WP_023015570_1] and MUA87_RS01600 [WP_023015572_1] and WP_061054813.1 and WP_061055251.1)

29. Sodium proton antiporter (H:NA is 1.5) (NAt3_15)
   2 Sodium [cytosol] + 3 H+ [extracellular space] → 3 H+ [cytosol] + 2 Sodium [extracellular space]
   Genes: WP_002481847.1 or WP_061054894.1

30. Ammonia reversible transport (NH4t)
   Ammonium [extracellular space] ⇌ Ammonium [cytosol]
   Genes: none (spontaneous)

31. NO transport (diffusion) (NOt)
   Nitric oxide [extracellular space] ⇌ Nitric oxide [cytosol]

32. O2 transport  diffusion (O2t)
   O2 [extracellular space] ⇌ O2 [cytosol]
   Genes: none (spontaneous)

33. Phosphate reversible transport via symport (PIt2r)
   H+ [extracellular space] + Phosphate [extracellular space] ⇌ H+ [cytosol] + Phosphate [cytosol]
   Genes: MUA87_RS10920 [WP_002481442_1] or WP_002481696.1

34. L proline reversible transport via proton symport (PROt2r)
   H+ [extracellular space] + L-Proline [extracellular space] ⇌ H+ [cytosol] + L-Proline [cytosol]
   Genes: MUA87_RS00810 [WP_057510619_1] or WP_061055035.1

35. Na+/Proline-L symporter (PROt4)
   Sodium [extracellular space] + L-Proline [extracellular space] → Sodium [cytosol] + L-Proline [cytosol]
   Genes: WP_061054660.1 or WP_061055035.1

36. Putrescine/ornithine antiporter (PTRCORNt7)
   Ornithine [cytosol] + Putrescine [extracellular space] ⇌ Putrescine [cytosol] + Ornithine [extracellular space]
   Genes: WP_061055146.1

37. Spermidine transport out via proton antiport (SPMDt3)
   Spermidine [cytosol] + H+ [extracellular space] → H+ [cytosol] + Spermidine [extracellular space]
   Genes: WP_002481485.1

38. Thymidine transport in via sodium symport (THMDt4)
   Sodium [extracellular space] + Thymidine [extracellular space] → Sodium [cytosol] + Thymidine [cytosol]
   Genes: MUA87_RS11580 [WP_002481310_1] or WP_061054882.1

39. Urea transport via facilitate diffusion (UREAt)
   Urea [extracellular space] ⇌ Urea [cytosol]
   Genes: MUA87_RS07565 [WP_002480753_1]

40. Uridine transport in via sodium symport (URIt4)
   Sodium [extracellular space] + Uridine [extracellular space] → Sodium [cytosol] + Uridine [cytosol]
   Genes: MUA87_RS11580 [WP_002481310_1] or WP_061054882.1

41. Xanthine reversible transport (XANt)
   Xanthine [extracellular space] ⇌ Xanthine [cytosol]
   Genes: pbuX [WP_002480341_1]

42. Citrate transport via succinate antiport (CITt7)
   Succinate [cytosol] + Citrate [extracellular space] → Citrate [cytosol] + Succinate [extracellular space]
   Genes: WP_002481482.1

43. Succintate transport via proton symport (3 H) (SUCCt2_3)
   3 H+ [extracellular space] + Succinate [extracellular space] → 3 H+ [cytosol] + Succinate [cytosol]
   Genes: WP_061055148.1